Pathway: Pantothenate and CoA biosynthesis - Butyrate-producing bacterium SM4/1
KEGG pathway bprm00770
Organism: Butyrate-producing bacterium SM4/1 (Prokaryotes > Bacteria > Clostridia > unclassified Eubacteriales)
Projected from a reference pathway through KEGG orthologs, so not all of it need apply to this organism.
Only part of this genome's gene assignments is listed here.
Class: Metabolism > Metabolism of cofactors and vitamins

## Reactions
Pantetheine 4'-phosphate <=> Dephospho-CoA. ATP + Pantetheine 4'-phosphate <=> Diphosphate + Dephospho-CoA (R03035, EC 2.7.7.3). Catalysed by pantetheine-phosphate adenylyltransferase: CL3_25680.
Dephospho-CoA => CoA. ATP + Dephospho-CoA <=> ADP + CoA (R00130, EC 2.7.1.24). Catalysed by dephospho-CoA kinase: CL3_11120.
CoA + Apo-[acyl-carrier protein] => Acyl-carrier protein + Adenosine 3',5'-bisphosphate. CoA + Apo-[acyl-carrier protein] <=> Adenosine 3',5'-bisphosphate + Acyl-carrier protein (R01625, EC 2.7.8.7). Catalysed by holo-[acyl-carrier protein] synthase: CL3_03990.
Pyruvate => (S)-2-Acetolactate. (S)-2-Acetolactate + CO2 <=> 2 Pyruvate (R00226, EC 2.2.1.6). Catalysed by acetolactate synthase I/III small subunit: CL3_34660.
(S)-2-Acetolactate => (R)-2,3-Dihydroxy-3-methylbutanoate. (R)-2,3-Dihydroxy-3-methylbutanoate + NADP+ <=> (S)-2-Acetolactate + NADPH + H+ (R04439, EC 1.1.1.86). Catalysed by ketol-acid reductoisomerase: CL3_34650.
